Exchange and demand reactions in an organism or community that the file does not name
Subsystem of SRR9205634.asm1 (Gibbons-Lab/2021_microbiome_course_data), a genome-scale metabolic model of an organism or community that the file does not name. It holds 197 reactions.

Boundary reactions, cytosol, leaves the system: 2-Octaprenyl-6-hydroxyphenol; 4-Hydroxy-benzyl alcohol.

Boundary reactions, extracellular space, both ways: (S)-Propane-1,2-diol; 1,4-alpha-D-glucan; N 2 methyl 3 5 dinitrophenyl 4 methyl 3 5 dinitroaniline; 2 methylpropanoic acid; D-Glycerate 2-phosphate; N N bis 3 5 dinitrotolyl amine; 3 AMP; 3 CMP; Guanosine 3 phosphate; 3 methylbutanoic acid; 3-Phospho-D-glycerate; 3 UMP; 4-Aminobutanoate; 4-Aminobenzoate; Trans 4 Hydroxy L proline; L-alanine-D-glutamate-meso-2,6-diaminoheptanedioate; L-alanine-L-glutamate; Alpha L Arabinan; 3 Hydroxypentanoic acid; D-Arabitol; Acetaldehyde; N-Acetyl-D-glucosamine; N-Acetyl-L-glutamate; N-Acetyl-D-mannosamine; N-Acetylmuramate; R Acetoin; 2-Oxoglutarate; D-Alanine; L-Alanine; Alginate 5 units of D mannuronate completelly acetylated; Allantoin; N-Acetyl-D-glucosamine(anhydrous)N-Acetylmuramic acid; L-Arabinose; Alpha-L-Arabinan (3 subunits); Arbutin 6-phosphate; Arbutin; L-Arginine; L-Asparagine; L-Aspartate; Benzoate; Calcium; L-Carnosine; Cellobiose; Choline; Citrate; Chloride; CO2; Co2+; Copper; L-Cysteine; Deoxyadenosine; Decanoate (n-C10:0); Deoxycytidine; Deoxyguanosine; Dihydroxyacetone; Diacetyl; Deoxyinosine; Deoxyuridine; Enterochelin; Ethanolamine; D-Fructose 6-phosphate; Formaldehyde; Fe2+; Iron (Fe3+); Fe(III)dicitrate; Ferrypyoverdine P putida KT2440 specific; Fe-enterobactin; Folate; Formate; D-Fructose; Sn-Glycero-3-phosphocholine; Glycerophosphoglycerol; Glycerophosphoserine; D-Glucose 6-phosphate; Beta D-Galactose; D-Galactose; Galactitol; D-Galacturonate; D-Glucosamine 6-phosphate; D-Glucosamine; Glycolaldehyde; D-Glucose; D-Glucuronate; L-Glutamine; L-Glutamate; Beta-1,3/1,4-glucan (Barley, n=4, Glc beta1->3,4 Glc); Beta-1,3/1,4-glucan (Barley, n=6, Glc beta1->3,4 Glc); Glycine; D-Glyceraldehyde; Glycine betaine; Glycerol 3-phosphate; Glycerol; Reduced glutathione; Guanine; Hydrogen peroxide; H2O; Hydrogen sulfide; H+; L-Histidine; Hexanoate (n-C6:0); Isobutanol; L-Isoleucine; Indole; Myo-Inositol; Inosine; Iron bound extracellular staphyloferrin A; Iron bound extracellular staphyloferrin B; Potassium; L-Lactate; Lactose; L-Leucine; Laminaribiose; L-Lysine; L-Lyxose; M-Xylene; L-Malate; Maltose; D-Mannose 6-phosphate; D-Mannose; Mannotriose (beta-1,4); Melibiose; Methanol; D-Methionine; L-Methionine; L Methionine S oxide; Magnesium; Manganese; D-Mannitol; Molybdate; Methanesulfonate; Nitrous oxide; Nicotinate; Nicotinamide; Ammonium; Nitrite; Nitrate; Nitric oxide; O2; Octadecenoate (n-C18:1); Octanoate (n-C8:0); Oxalate; P-methyltoluene; Phenylacetaldehyde; Phenylethyl alcohol; Phenethylamine; Phosphoenolpyruvate; L-Phenylalanine; Protoheme; Phosphate; Propanoyl phosphate.

Boundary reactions, extracellular space, both ways: Phosphonate; L-Proline; L-Prolinylglycine; O-Phospho-L-serine; Pentanoate; Putrescine; Pyoverdine P putida specific; Raffinose; L-Rhamnose; Salmochelin-S4; Salmochelin-S4-Fe-III; D-Sorbitol; D-Serine; L-Serine; Sulfite; Sulfate; Spermidine; Staphyloferrin A; Staphyloferrin B; Sucrose; D-tartrate; Tetrathionate; Thiamin; L-Threonine; L-Threonine O-3-phosphate; Thymine; Thymidine; 2 4 6 Trinitrotoluene; Toluene; Trehalose; L-Tryptophan; Thiosulfate; L-Tyrosine; Undecaprenyl diphosphate; Undecaprenyl phosphate; UDPglucose; Uracil; Urea; L-Valine; Xanthosine; Xylotriose; D-Xylose; Xylan (4 backbone units, 1 glcur side chain); Xylobiose; Zinc.